alkane oxidation in Pseudomonas putida KT2440
Subsystem of RA9 (SystemsBioinformatics/pub-data), a genome-scale metabolic model of Pseudomonas putida KT2440. It holds 3 reactions and 2 genes.

1. omega-hydroxy fatty acid oxidase (RXN-4465)
   OMEGA-HYDROXY-FATTY-ACID + oxygen -> hydrogen peroxide + OMEGA-ALDEHYDE-FATTY-ACID  (system)
   Genes: PP_5122

2. long-chain fatty alcohol oxidase (RXN-4444), EC 1.1.3.20
   Long-Chain-Primary-Alcohols + oxygen -> Fatty-Aldehydes + hydrogen peroxide  (system)
   Genes: PP_5122

3. fatty aldehyde dehydrogenase (RXN-4142), EC 1.2.1.3
   Fatty-Aldehydes + NAD+ + H2O -> Fatty-Acids + NADH + 2 H+  (system)
   Genes: PP_5120

Genes: PP_5122, PP_5120